Carbohydrates and related molecules in an organism or community that the file does not name
Subsystem of fuc101 (y1zh2/the-GEM-of-Kosakonia), a genome-scale metabolic model of an organism or community that the file does not name. It holds 9 reactions and 6 genes.
The model file names no subsystems; reactions are grouped by the subsystem or pathway that their identifiers have in BiGG, VMH, KEGG or MetaCyc, so a group may be only a fragment of its pathway.

reaction | equation | compartment | EC | gene rule | PMID
ALDD31_1: Aldehyde dehydrogenase  aminoacetaldehyde  NAD | Aminoacetaldehyde C2H5NO + H2O + NAD+ → Glycine + 2 H+ + NADH | cytosol | - | - | -
BG_CELLB: Beta glucosidase  cellobiose | Cellobiose + H2O → 2 D-Glucose | extracellular space | 3.2.1.21, 3.2.1.74 | orf00036 or orf02971 | -
BG_MADG: Beta glucosidase  methyl alpha D glucoside | H2O + Alpha Methyl D glucoside → D-Glucose + Methanol | extracellular space | 3.2.1.21 | orf02971 | -
BG_MBDG: Beta glucosidase | H2O + Beta Methylglucoside → D-Glucose + Methanol | extracellular space | 3.2.1.21 | orf02971 | -
FORAMD | Formamide + H2O → Formate + Ammonium | cytosol | 3.5.1.49 | orf03440 | -
GLXCBL: Glyoxalate carboligase | 2 Glyoxylate + H+ → 2 Hydroxy 3 oxopropanoate + CO2 | cytosol | 4.1.1.47 | orf02285 | -
HOXPRx: 2 hydroxy 3 oxopropionate reductase  NAD | (R)-Glycerate + NAD+ ⇌ 2 Hydroxy 3 oxopropanoate + H+ + NADH | cytosol | 1.1.1.60 | - | -
MCA: Methyl cis aconitase | 2-Methylcitrate ⇌ Methylisocitrate | cytosol | - | - | -
S6PG: Salicin 6 phosphate glucohydrolase | H2O + Salicin 6-phosphate → 2 Hydroxymethyl phenol + D-Glucose 6-phosphate | cytosol | 3.2.1.86 | orf00785 or orf01358 | -

Genes: orf00036, orf02971, orf03440, orf02285, orf00785, orf01358